Ruminococcus flavefaciens FD-1 (cgj-tang/MAMBO_MCMC_run): Lysine metabolism
Organism: Ruminococcus flavefaciens
4 reactions and 3 genes.
The model file names no subsystems; reactions are grouped by the subsystem or pathway that their identifiers have in BiGG, VMH, KEGG or MetaCyc, so a group may be only a fragment of its pathway.

- LL-2,6-Diaminoheptanedioate + 2-Oxoglutarate <=> L-glutamate(1-) + H2O + H+ + 2,3,4,5-Tetrahydrodipicolinate in the cytosol. L,L-diaminopimelate aminotransferase (EC 2.6.1.83), encoded by g.2724.peg.482.
- 2,3-Dihydrodipicolinate + H+ + NADPH <=> NADP+ + 2,3,4,5-Tetrahydrodipicolinate in the cytosol. Dihydrodipicolinate reductase (NADPH), reversible (EC 1.3.1.26), no gene assigned.
- N2-Acetyl-L-aminoadipyl-delta-phosphate + NADPH => N2-Acetyl-L-aminoadipate semialdehyde + NADP+ + phosphate in the cytosol. Lysine biosynthesis AAA pathway 2/AcetylCoA to Lysine, encoded by g.2724.peg.2734.
- L-2-Amino-6-oxopimelate => H2O + H+ + 2,3,4,5-Tetrahydrodipicolinate in the cytosol. L-2-Amino-6-oxopimelate conversion to 2,3,4,5-Tetrahydrodipicolinate (spontaneous), encoded by Unknown.